One subsystem of KBase model GCF_000014745.1, a genome-scale metabolic model of Maricaulis maris MCS10: 21 reactions and 27 genes.
The model file names no subsystems; reactions are grouped by the subsystem or pathway that their identifiers have in BiGG, VMH, KEGG or MetaCyc, so a group may be only a fragment of its pathway.

- ATP + L-Aspartate <-> ADP + 4-Phospho-L-aspartate in the cytosol. ATP:L-aspartate 4-phosphotransferase (EC 2.7.2.4), encoded by MMAR10_RS11715 and MMAR10_RS02095.
- NADPH + H+ + 4-Phospho-L-aspartate -> NADP + Phosphate + L-Aspartate4-semialdehyde in the cytosol. L-Aspartate-4-semialdehyde:NADP+ oxidoreductase (phosphorylating) (EC 1.2.1.11), encoded by MMAR10_RS14825.
- NAD + L-Homoserine <-> NADH + H+ + L-Aspartate4-semialdehyde in the cytosol. L-Homoserine:NAD+ oxidoreductase (EC 1.1.1.3), encoded by MMAR10_RS05715 and MMAR10_RS13515.
- NADP + L-Homoserine <-> NADPH + H+ + L-Aspartate4-semialdehyde in the cytosol. L-Homoserine:NADP+ oxidoreductase (EC 1.1.1.3), encoded by MMAR10_RS05715 and MMAR10_RS13515.
- ATP + L-Homoserine <-> ADP + H+ + O-Phospho-L-homoserine in the cytosol. ATP:L-homoserine O-phosphotransferase (EC 2.7.1.39), encoded by MMAR10_RS05710.
- H2O + O-Phospho-L-homoserine -> Phosphate + L-Threonine in the cytosol. O-phospho-L-homoserine phosphate-lyase (adding water;L-threonine-forming) (EC 4.2.3.1, 4.2.99.2), encoded by MMAR10_RS05395 and MMAR10_RS05705.
- L-Threonine -> NH3 + 2-Oxobutyrate in the cytosol. L-threonine ammonia-lyase (2-oxobutanoate-forming) (EC 4.3.1.19), encoded by MMAR10_RS05975.
- NAD + L-Threonine <-> NADH + H+ + L-2-Amino-acetoacetate in the cytosol. L-Threonine:NAD+ oxidoreductase (EC 1.1.1.103), encoded by MMAR10_RS08270.
- Acetyl-CoA + Glycine <-> CoA + L-2-Amino-acetoacetate in the cytosol. Acetyl-CoA:glycine C-acetyltransferase (EC 2.3.1.29), encoded by MMAR10_RS08295.
- L-Threonine <-> Glycine + Acetaldehyde in the cytosol. L-threonine acetaldehyde-lyase (glycine-forming) (EC 4.1.2.5), encoded by MMAR10_RS11180.
- H2O + Glycine + 5-10-Methylenetetrahydrofolate <-> L-Serine + Tetrahydrofolate in the cytosol. 5,10-Methylenetetrahydrofolate:glycine hydroxymethyltransferase (EC 2.1.2.1), encoded by MMAR10_RS07980.
- L-Serine -> NH3 + Pyruvate in the cytosol. L-serine ammonia-lyase (EC 4.2.1.13, 4.3.1.17, 4.3.1.19), encoded by MMAR10_RS07640.
- L-Serine + Indoleglycerol phosphate -> H2O + L-Tryptophan + Glyceraldehyde3-phosphate in the cytosol. L-serine hydro-lyase [adding 1-C-(indol-3-yl)glycerol 3-phosphate; L-tryptophan and glyceraldehyde-3-phosphate-forming] (EC 4.2.1.20), encoded by MMAR10_RS00475 and MMAR10_RS00495.
- Tetrahydrofolate + S-Aminomethyldihydrolipoylprotein -> NH3 + 5-10-Methylenetetrahydrofolate + Dihydrolipolprotein in the cytosol. S-aminomethyldihydrolipoylprotein:(6S)-tetrahydrofolate aminomethyltransferase (ammonia-forming) (EC 2.1.2.10), encoded by MMAR10_RS11475 and MMAR10_RS11470.
- NAD + Dihydrolipolprotein <-> NADH + H+ + Lipoylprotein in the cytosol. dihydrolipoylprotein:NAD+ oxidoreductase (EC 1.8.1.4), encoded by MMAR10_RS02365 or MMAR10_RS11470 or (MMAR10_RS11455 and MMAR10_RS11460 and MMAR10_RS11470).
- Glycine + H+ + Lipoylprotein -> CO2 + S-Aminomethyldihydrolipoylprotein in the cytosol. glycine:lipoylprotein oxidoreductase (decarboxylating and acceptor-aminomethylating) (EC 1.4.4.2), encoded by MMAR10_RS11455 or MMAR10_RS11460.
- Glycine + H+ + Succinyl-CoA -> CoA + CO2 + 5-Aminolevulinate in the cytosol. Succinyl-CoA:glycine C-succinyl-transferase(decarboxylating) (EC 2.3.1.37), encoded by MMAR10_RS07995.
- NAD + 3-Phosphoglycerate <-> NADH + H+ + 3-Phosphonooxypyruvate in the cytosol. 3-Phospho-D-glycerate:NAD+ 2-oxidoreductase (EC 1.1.1.95), encoded by MMAR10_RS00795.
- 2-Oxoglutarate + phosphoserine <-> L-Glutamate + 3-Phosphonooxypyruvate in the cytosol. 3-Phosphoserine:2-oxoglutarate aminotransferase (EC 2.6.1.52), encoded by MMAR10_RS02885.
- H2O + Cystathionine -> NH3 + L-Cysteine + 2-Oxobutyrate in the cytosol. L-cystathionine cysteine-lyase (deaminating; 2-oxobutanoate-forming) (EC 4.4.1.1), encoded by MMAR10_RS08040 and MMAR10_RS13525.
- NAD + Choline <-> NADH + H+ + Betaine aldehyde in the cytosol. choline dehydrogenase (EC 1.1.1.1), encoded by MMAR10_RS08480.

Subsystem: Glycine, serine and threonine metabolism